One subsystem of KBase model GCF_000828475.1, a genome-scale metabolic model of Methyloceanibacter caenitepidi: 4 reactions and 5 genes.
The model file names no subsystems; reactions are grouped by the subsystem or pathway that their identifiers have in BiGG, VMH, KEGG or MetaCyc, so a group may be only a fragment of its pathway.

- 3-Hydroxypropanoyl-CoA <=> H2O + Acrylyl-CoA in the cytosol. 3-Hydroxypropionyl-CoA hydro-lyase (EC 4.2.1.116, 4.2.1.17), encoded by GL4_RS08305 and GL4_RS09730.
- L-Aspartate + H+ => CO2 + beta-Alanine in the cytosol. L-aspartate 1-carboxy-lyase (beta-alanine-forming) (EC 4.1.1.11, 4.1.1.15), encoded by GL4_RS07380.
- NADH + 2 H+ + beta-Alanine <=> H2O + NAD + 3-Aminopropanal in the cytosol. 3-aminopropanal:NAD+ oxidoreductase (EC 1.2.1.-, 1.2.1.19, 1.2.1.3), encoded by GL4_RS03940.
- ATP + beta-Alanine + Pantoate => PPi + AMP + 2 H+ + PAN in the cytosol. (R)-Pantoate:beta-alanine ligase (AMP-forming) (EC 6.3.2.1), encoded by GL4_RS10850.

Genes: GL4_RS08305, GL4_RS09730, GL4_RS07380, GL4_RS03940, GL4_RS10850

Subsystem: beta-Alanine metabolism